De Novo Triacylglycerol Biosynthesis TG(i-21:0/16:0/i-22:0) (SMP0104047, PW105087)

Organism: Mus musculus
Category: Metabolic

Description
A triglyceride (TG, triacylglycerol, TAG, or triacylglyceride) is an ester derived from glycerol and three fatty acids. Triglycerides are the main constituents of body fat in humans and other animals, as well as vegetable fat. They are also present in the blood to enable the bidirectional transference of adipose fat and blood glucose from the liver, and are a major component of human skin oils (Wikipedia). De novo biosynthesis of triglycerides is also known as the phosphatidic acid pathway, and it is mainly associated with the liver and adipose tissue. All membrane-localized enzymes are coloured dark green in the image. First, dihydroxyacetone phosphate (or glycerone phosphate) from glycolysis is used by the cytosolic enzyme glycerol-3-phosphate dehydrogenase [NAD(+)] to synthesize sn-glycerol 3-phosphate. Second, the mitochondrial outer membrane enzyme glycerol-3-phosphate acyltransferase esterifies an acyl-group to the sn-1 position of sn-glycerol 3-phosphate to form 1-acyl-sn-glycerol 3-phosphate (lysophosphatidic acid or LPA). The next three steps are localized to the endoplasmic reticulum membrane. The enzyme 1-acyl-sn-glycerol-3-phosphate acyltransferase converts LPA into phosphatidic acid (1,2-diacyl-sn-glycerol 3-phosphate) by esterifying an acyl-group to the sn-2 position of the glycerol backbone. Next, magnesium-dependent phosphatidate phosphatase catalyzes the conversion of phosphatidic acid into diacylglycerol. Last, the enzyme diacylglycerol O-acyltransferase synthesizes triacylglycerol from diacylglycerol and a fatty acyl-CoA.

Steps
1. NADH + Dihydroxyacetone phosphate + Hydrogen Ion => NAD + Glycerol 3-phosphate; enzyme: Glycerol-3-phosphate dehydrogenase [NAD(+)], cytoplasmic (Gpd1)
2. Isoheneicosanoyl-CoA + Glycerol 3-phosphate => Coenzyme A + LPA(i-21:0/0:0); enzyme: Glycerol-3-phosphate acyltransferase 1, mitochondrial (Gpam)
3. Transport: LPA(i-21:0/0:0) [Mitochondrial Outer Membrane] => LPA(i-21:0/0:0) [Endoplasmic Reticulum Membrane]
4. Palmityl-CoA + LPA(i-21:0/0:0) => Coenzyme A + PA(i-21:0/16:0); enzyme: 1-acyl-sn-glycerol-3-phosphate acyltransferase beta (Agpat2)
5. Water + PA(i-21:0/16:0) => DG(i-21:0/16:0/0:0) + Phosphate; enzyme: Phosphatidate phosphatase LPIN1 (Lpin1)
6. DG(i-21:0/16:0/0:0) + Isodocosanoyl-CoA => Coenzyme A + TG(i-21:0/16:0/i-22:0); enzyme: Diacylglycerol O-acyltransferase 1 (Dgat1)

Linked pathways
Glycolysis via Dihydroxyacetone phosphate

Proteins
Diacylglycerol O-acyltransferase 1 (Dgat1, Q9Z2A7); Glycerol-3-phosphate acyltransferase 1, mitochondrial (Gpam, Q61586); Phosphatidate phosphatase LPIN1 (Lpin1, Q91ZP3); 1-acyl-sn-glycerol-3-phosphate acyltransferase beta (Agpat2, Q8K3K7); Glycerol-3-phosphate dehydrogenase [NAD(+)], cytoplasmic (Gpd1, P13707)

Metabolites
Coenzyme A; DG(i-21:0/16:0/0:0); Dihydroxyacetone phosphate; Glycerol 3-phosphate; Hydrogen Ion; Isodocosanoyl-CoA; Isoheneicosanoyl-CoA; LPA(i-21:0/0:0); NAD; NADH; PA(i-21:0/16:0); Palmityl-CoA; Phosphate; TG(i-21:0/16:0/i-22:0); Water